ArabidopsisCoreModel (emilpaulitz/PCM), a genome-scale metabolic model of an organism or community that the file does not name: subsystems with one or two reactions (part 2 of 4)

Glycine, serine and threonine metabolism,Cysteine and methionine metabolism,Lysine biosynthesis,
1. L-Homoserine:NAD+ oxidoreductase, EC 1.1.1.3
   NAD+ + Homoserine <-> H+ + NADH + Aspartate 4-semialdehyde  (chloroplast)
   Genes: At1g31230 or At4g19710

Glycine, serine and threonine metabolism,Cysteine and methionine metabolism,Lysine biosynthesis
1. L-homoserine:NADP+ oxidoreductase, EC 1.1.1.3
   NADP+ + Homoserine <-> H+ + NADPH + Aspartate 4-semialdehyde  (chloroplast)
   Genes: At1g31230 or At4g19710

Shikimate Pathway,MetaCyc:3-dehydroquinate biosynthesis I
1. Phosphoenolpyruvate:D-erythrose-4-phosphate C-(1-carboxyvinyl)transferase (phosphate hydrolysing, 2-carboxy-2-oxoethyl-forming), EC 2.5.1.54
   H2O + Phosphoenolpyruvate + Erythrose 4-phosphate <-> Orthophosphate + 3-Deoxy-D-arabino-heptulosonate-7-phosphate  (chloroplast)
   Genes: At1g22410 or At4g33510 or At4g39980
2. 2-Dehydro-3-deoxy-D-arabino-heptonate 7-phosphate phosphate-lyase (cyclyzing), EC 4.2.3.4
   3-Deoxy-D-arabino-heptulosonate-7-phosphate -> Orthophosphate + 3-Dehydroquinate  (chloroplast)
   Genes: At5g66120

Glyoxylate and dicarboxylate metabolism,2-Oxocarboxylic acid metabolism
1. isocitrate hydro-lyase (cis-aconitate-forming), EC 4.2.1.3
   Isocitrate <-> H2O + cis-Aconitate  (chloroplast)
   Genes: At2g05710 or At4g26970 or At4g35830

Valine, leucine and isoleucine biosynthesis,2-Oxocarboxylic acid metabolism,Valine, leucine and isoleucine degradation,Glucosinolate biosynthesis,MetaCyc:L-isoleucine degradation I,MetaCyc:L-isoleucine biosynthesis I (from threonine)
1. L-Isoleucine:2-oxoglutarate aminotransferase, EC 2.6.1.42
   H+ + 2-Oxoglutarate + L-Isoleucine <-> L-Glutamate + (S)-3-Methyl-2-oxopentanoic acid  (chloroplast)
   Genes: At3g49680 or At5g65780

Arginine and proline metabolism,2-Oxocarboxylic acid metabolism,MetaCyc:L-arginine biosynthesis II (acetyl cycle)
1. N2-Acetyl-L-ornithine:L-glutamate N-acetyltransferase, EC 2.3.1.35
   H+ + L-Glutamate + N-Acetylornithine -> L-Ornithine + N-Acetyl-L-glutamate  (chloroplast)
   Genes: At2g37500

Glycine, serine and threonine metabolism,Phenylalanine, tyrosine and tryptophan biosynthesis,
1. L-serine hydro-lyase [adding 1-C-(indol-3-yl)glycerol 3-phosphate; L-tryptophan and glyceraldehyde-3-phosphate-forming], EC 4.2.1.20
   L-Serine + Indoleglycerol phosphate -> H2O + 2 H+ + D-Glyceraldehyde 3-phosphate + L-Tryptophan  (chloroplast)
   Genes: (At3g54640 and At4g27070) or (At3g54640 and At5g54810)

Lysine biosynthesis,MetaCyc:L-lysine biosynthesis VI
1. LL-2,6-Diaminoheptanedioate 2-epimerase, EC 5.1.1.7
   Diaminopimelate <-> meso-Diaminopimelate  (chloroplast)
   Genes: At3g53580
2. LL-2,6-diaminoheptanedioate:2-oxoglutarate aminotransferase, EC 2.6.1.83
   2-Oxoglutarate + Diaminopimelate <-> H2O + H+ + L-Glutamate + 2,3,4,5-Tetrahydrodipicolinate  (chloroplast)
   Genes: At4g33680

Oxidative phosphate pentose cycle
1. beta-D-glucose-6-phosphate:NADP+ 1-oxoreductase, EC 1.1.1.49
   D-Glucose 6-phosphate + NADP+ -> H+ + NADPH + Glucono-delta-lactone-6-phosphate  (chloroplast)
   Genes: At1g09420 or At1g24280 or At5g13110 or At5g35790

Oxidative phosphate pentose cycle,
1. alpha-D-Glucose 6-phosphate ketol-isomerase, EC 5.3.1.9, 5.1.3.15
   alpha-D-Glucose 6-phosphate <-> 2 H+ + D-Glucose 6-phosphate  (chloroplast)
   Genes: At4g24620

Oxidative phosphate pentose cycle,MetaCyc:sucrose biosynthesis I (from photosynthesis),MetaCyc:glycolysis I (from glucose 6-phosphate),MetaCyc:sucrose biosynthesis II,MetaCyc:GDP-mannose biosynthesis,MetaCyc:UDP-N-acetyl-D-glucosamine biosynthesis II,MetaCyc:gluconeogenesis I,MetaCyc:starch biosynthesis,MetaCyc:sucrose degradation II (sucrose synthase),MetaCyc:sucrose degradation III (sucrose invertase),Starch and sucrose metabolism
1. alpha-D-Glucose 6-phosphate ketol-isomerase, EC 5.3.1.9
   alpha-D-Glucose 6-phosphate <-> D-Fructose 6-phosphate  (chloroplast)
   Genes: At4g24620

MetaCyc:L-valine biosynthesis
1. 2,3-Dihydroxy-3-methylbutanoate:NADP+ oxidoreductase (isomerizing), EC 1.1.1.86
   H+ + 2-Acetolactate + NADPH <-> NADP+ + (R)-2,3-dihydroxy-3-methylbutanoate  (chloroplast)
   Genes: At3g58610

Shikimate Pathway,MetaCyc:chorismate biosynthesis from 3-dehydroquinate,MetaCyc:gallate biosynthesis
1. 3-dehydroquinate hydro-lyase, EC 4.2.1.10
   3-Dehydroquinate <-> H2O + 3-Dehydroshikimate  (chloroplast)
   Genes: At3g06350

Arginine and proline metabolism,MetaCyc:L-citrulline biosynthesis,MetaCyc:L-arginine degradation VI (arginase 2 pathway),MetaCyc:L-proline biosynthesis I (from L-glutamate),MetaCyc:L-proline degradation I,MetaCyc:L-Ndelta-acetylornithine biosynthesis,MetaCyc:L-proline biosynthesis III (from L-ornithine)
1. (spontaneous)
   L-glutamic <-> H2O + H+ + 1-Pyrroline-5-carboxylate  (chloroplast)

Selenocompound metabolism,MetaCyc:seleno-amino acid biosynthesis (plants)
1. O3-Acetyl-L-serine acetate-lyase (adding hydrogen sulfide), EC 2.5.1.47
   O-Acetyl-L-serine + Hydrogen selenide -> H+ + Acetate + L-Selenocysteine  (chloroplast)
   Genes: At2g43750 or At3g03630
2. selenocystathionine L-homocysteine-lyase (deaminating), EC 4.4.1.13
   H2O + L-Selenocystathionine -> Pyruvate + Ammonia + Selenohomocysteine  (chloroplast)
   Genes: At3g57050

Carotenoid metabolism,MetaCyc:beta-carotene biosynthesis
1. carotenoid beta-end group lyase (decyclizing), EC 5.5.1.19
   Lycopene -> gamma-carotene  (chloroplast)
   Genes: At3g10230
2. carotenoid beta-end group lyase (decyclizing), EC 5.5.1.19
   gamma-carotene -> beta-Carotene  (chloroplast)
   Genes: At3g10230

Lysine biosynthesis
1. 2,3,4,5-tetrahydrodipicolinate:NAD+ 4-oxidoreductase, EC 1.17.1.8
   H2O + NAD+ + 2,3,4,5-Tetrahydrodipicolinate <-> H+ + NADH + (2S,4S)-4-Hydroxy-2,3,4,5-tetrahydrodipicolinate  (chloroplast)
   Genes: At2g44040 or At3g59890
2. 2,3,4,5-tetrahydrodipicolinate:NADP+ 4-oxidoreductase, EC 1.17.1.8
   H2O + NADP+ + 2,3,4,5-Tetrahydrodipicolinate <-> H+ + NADPH + (2S,4S)-4-Hydroxy-2,3,4,5-tetrahydrodipicolinate  (chloroplast)
   Genes: At2g44040 or At3g59890

Cysteine and methionine metabolism,MetaCyc:L-methionine biosynthesis II,MetaCyc:S-adenosyl-L-methionine salvage II
1. 5-Methyltetrahydropteroyltri-L-glutamate:L-homocysteine S-methyltransferase, EC 2.1.1.14
   L-Homocysteine + 5-Methyltetrahydropteroyltri-L-glutamate -> L-Methionine + Tetrahydropteroyltri-L-glutamate  (chloroplast)
   Genes: At3g03780 or At5g17920 or At5g20980

Pantothenate and CoA biosynthesis,MetaCyc:L-valine biosynthesis
1. (R)-2,3-dihydroxy-3-methylbutanoate:NADP+ oxidoreductase (isomerizing), EC 1.1.1.86
   NADP+ + (R)-2,3-dihydroxy-3-methylbutanoate <-> H+ + 2-Acetolactate + NADPH  (chloroplast)
   Genes: At3g58610

Valine, leucine and isoleucine biosynthesis,2-Oxocarboxylic acid metabolism
1. (R)-2,3-Dihydroxy-3-methylbutanoate:NADP+ oxidoreductase (isomerizing), EC 1.1.1.86
   NADP+ + (R)-2,3-dihydroxy-3-methylbutanoate <-> H+ + NADPH + 3-Hydroxy-3-methyl-2-oxobutanoic acid  (chloroplast)
   Genes: At3g58610
2. (R)-2,3-Dihydroxy-3-methylpentanoate:NADP+ oxidoreductase (isomerizing), EC 1.1.1.86
   NADP+ + (R)-2,3-Dihydroxy-3-methylpentanoate <-> H+ + NADPH + (R)-3-Hydroxy-3-methyl-2-oxopentanoate  (chloroplast)
   Genes: At3g58610

Valine, leucine and isoleucine biosynthesis,Pantothenate and CoA biosynthesis,2-Oxocarboxylic acid metabolism,MetaCyc:L-valine biosynthesis
1. (R)-2,3-Dihydroxy-3-methylbutanoate hydro-lyase, EC 4.2.1.9
   (R)-2,3-dihydroxy-3-methylbutanoate <-> H2O + 3-Methyl-2-oxobutanoate  (chloroplast)
   Genes: At3g23940

Valine, leucine and isoleucine biosynthesis,2-Oxocarboxylic acid metabolism,
1. (S)-2-Aceto-2-hydroxybutanoate:NADP+ oxidoreductase (isomerizing), EC 1.1.1.86
   (S)-2-Aceto-2-hydroxybutanoate <-> (R)-3-Hydroxy-3-methyl-2-oxopentanoate  (chloroplast)
   Genes: At3g58610

Valine, leucine and isoleucine biosynthesis,2-Oxocarboxylic acid metabolism,MetaCyc:L-isoleucine biosynthesis I (from threonine)
1. (R)-2,3-Dihydroxy-3-methylpentanoate hydro-lyase, EC 4.2.1.9
   (R)-2,3-Dihydroxy-3-methylpentanoate -> H2O + (S)-3-Methyl-2-oxopentanoic acid  (chloroplast)
   Genes: At3g23940
2. pyruvate:2-oxobutanoate acetaldehydetransferase (decarboxylating), EC 2.2.1.6
   2 H+ + Pyruvate + 2-Oxobutanoate -> CO2 + (S)-2-Aceto-2-hydroxybutanoate  (chloroplast)
   Genes: At3g48560

terpenoid backbone biosynthesis,MetaCyc:methylerythritol phosphate pathway I,MetaCyc:methylerythritol phosphate pathway II
1. 2-Phospho-4-(cytidine 5'-diphospho)-2-C-methyl-D-erythritol CMP-lyase (cyclizing), EC 4.6.1.12
   2-Phospho-4-cytidine_5-diphospho-2-C-methyl-D-erythritol -> Cytidine 5-monophosphate + 2-C-Methyl-D-erythritol 2 4-cyclodiphosphate  (chloroplast)
   Genes: At1g63970

terpenoid backbone biosynthesis,MetaCyc:methylerythritol phosphate pathway II
1. isopentenyl-diphosphate:ferredoxin oxidoreductase, EC 1.17.7.4
   2 H+ + 2 Reduced ferredoxin + [PR0101] 1-Hydroxy-2-methyl-2-butenyl_4-diphosphate -> H2O + 2 Oxidized ferredoxin + [PR0101] Isopentenyl_diphosphate  (chloroplast)
   Genes: At4g34350
2. dimethylallyl diphosphate:ferredoxin oxidoreductase, EC 1.17.7.4
   2 H+ + 2 Reduced ferredoxin + [PR0101] 1-Hydroxy-2-methyl-2-butenyl_4-diphosphate -> H2O + 2 Oxidized ferredoxin + Dimethylallyl_diphosphate  (chloroplast)
   Genes: At4g34350

Carotenoid metabolism,MetaCyc:violaxanthin, antheraxanthin and zeaxanthin interconversion
1. zeaxanthin,NADH:oxygen oxidoreductase, EC 1.14.15.21
   2 H+ + O2 + 2 Reduced ferredoxin + Zeaxanthin -> H2O + 2 Oxidized ferredoxin + Antheraxanthin  (chloroplast)
   Genes: At5g67030
2. zeaxanthin,NADH:oxygen oxidoreductase, EC 1.14.15.21
   2 H+ + O2 + 2 Reduced ferredoxin + Antheraxanthin -> H2O + 2 Oxidized ferredoxin + Violaxanthin  (chloroplast)
   Genes: At5g67030

ABA precursors,MetaCyc:neoxanthin biosynthesis
1. violaxanthin-neoxanthin isomerase (epoxide-opening), EC 5.3.99.9
   Violaxanthin <-> neoxanthin  (chloroplast)
2. rxn04758, EC 1.14.15.24
   neoxanthin <-> 9'-cis-Neoxanthin  (chloroplast)
   Genes: At4g25700 or At5g52570

ABA precursors,MetaCyc:abscisic acid biosynthesis
1. 9'-cis-Neoxanthin:9-cis-epoxycarotenoid dioxygenase, EC 1.13.11.51
   O2 + 9'-cis-Neoxanthin <-> Xanthoxin + C25-Allenic-apo-aldehyde  (chloroplast)
   Genes: At3g14440 or At4g18350

Thiamine metabolism
1. L-cysteine:[enzyme]-cysteine sulfurtransferase, EC 2.8.1.7
   L-Cysteine + [Enzyme]-cysteine <-> L-Alanine + [Enzyme]-S-sulfanylcysteine  (chloroplast)
   Genes: At1g08490
2. thiamin diphosphate phosphohydrolase, EC 3.6.1.15
   H2O + ThPP, Thiamine pyrophosphate <-> H+ + Orthophosphate + Thiamin monophosphate  (chloroplast)
   Note: Enzyme unknown. Rxn required for thiamine metabolism

Carotenoid metabolism,MetaCyc:zeaxanthin biosynthesis
1. beta-carotene,reduced ferredoxin [iron-sulfur] cluster:oxygen 3-oxidoreductase, EC 1.14.15.24
   2 H+ + O2 + 2 Reduced ferredoxin + beta-Carotene -> H2O + 2 Oxidized ferredoxin + beta-Cryptoxanthin  (chloroplast)
   Genes: At4g25700 or At5g52570
2. beta-cryptoxanthin,reduced ferredoxin [iron-sulfur] cluster:oxygen 3-oxidoreductase, EC 1.14.15.24
   2 H+ + O2 + 2 Reduced ferredoxin + beta-Cryptoxanthin -> H2O + 2 Oxidized ferredoxin + Zeaxanthin  (chloroplast)
   Genes: At4g25700 or At5g52570

MetaCyc:urea cycle
1. rxn07456, EC 6.3.5.5
   2 ATP + Ammonia + Bicarbonate -> 2 H+ + 2 ADP + Orthophosphate + Carbamoyl phosphate  (chloroplast)
   Genes: At1g29900 or At3g27740

Lightreactions
1. Plastoquinol:oxidized-plastocyanin oxidoreductase, EC 7.1.1.6
   2 H+ [chloroplast] + 2 Oxidized plastocyanin [chloroplast] + Plastoquinol-9 [chloroplast] -> 2 Reduced plastocyanin [chloroplast] + Plastoquinone-9 [chloroplast] + 4 H+ [thylakoidLumen]
   Genes: At4g03280
2. ferredoxin---quinone oxidoreductase (H+-translocating); NDH-1L complex; 7.1.1.10, EC 7.1.1.-
   6 H+ [chloroplast] + 2 Reduced ferredoxin [chloroplast] + Plastoquinone-9 [chloroplast] -> 2 Oxidized ferredoxin [chloroplast] + Plastoquinol-9 [chloroplast] + 4 H+ [thylakoidLumen]
   Genes: AtCg00420 or AtCg00430 or AtCg00440 or AtCg00890 or AtCg01010 or AtCg01050 or AtCg01070 or AtCg01080 or AtCg01090 or AtCg01100 or AtCg01110 or AtCg01250 or At1g14150 or At1g15980 or At1g18730 or At1g70760 or At1g74880 or At2g39470 or At3g01440 or At3g16250 or At4g37925 or At4g39710 or At5g13120 or At5g43750 or At5g58260
   Note: 10.7554/eLife.49305

Oxidative phosphate pentose cycle,MetaCyc:Rubisco shunt,MetaCyc:pentose phosphate pathway (non-oxidative branch) I,Pentose phosphate pathway
1. sedoheptulose-7-phosphate:D-glyceraldehyde-3-phosphate glyceronetransferase, EC 2.2.1.2
   2 H+ + D-Glyceraldehyde 3-phosphate + Sedoheptulose 7-phosphate <-> D-Fructose 6-phosphate + Erythrose 4-phosphate  (chloroplast)
   Genes: At5g13420

Starch and sucrose metabolism,MetaCyc:glucose and glucose-1-phosphate degradation,MetaCyc:sucrose biosynthesis II,MetaCyc:D-galactose degradation I (Leloir pathway),MetaCyc:GDP-alpha-D-glucose biosynthesis,MetaCyc:dTDP-beta-L-rhamnose biosynthesis,MetaCyc:UDP-alpha-D-glucose biosynthesis,MetaCyc:starch biosynthesis,MetaCyc:sucrose degradation II (sucrose synthase),Starch and sucrose metabolism
1. alpha-D-glucose 1,6-phosphomutase, EC 5.4.2.2
   2 H+ + Glucose 1-phosphate <-> D-Glucose 6-phosphate  (chloroplast)
   Genes: At5g51820

Water-water cycle,MetaCyc:ascorbate glutathione cycle
1. L-ascorbate peroxidase, EC 1.11.1.11
   2 Ascorbate + Hydrogen peroxide -> 2 H2O + 2 Monodehydroascorbate  (chloroplast)
   Genes: At1g77490 or At4g08390

Nitrogen metabolism,MetaCyc:cyanate degradation,MetaCyc:CO2 fixation into oxaloacetate (anaplerotic)
1. carbonate hydro-lyase (carbon-dioxide-forming), EC 4.2.1.1
   H+ + Bicarbonate <-> H2O + CO2  (chloroplast)
   Genes: At3g01500 or At4g33580 or At5g14740

photorespiration,transport
1. glycolate transporter
   Glycolate [chloroplast] <-> Glycolate [cytosol]
2. glycerate transporter
   Glycerate [chloroplast] <-> Glycerate [cytosol]

MetaCyc:L-phenylalanine biosynthesis II,Phenylalanine, tyrosine and tryptophan biosynthesis
1. AGN dehydratase, EC 4.2.1.91
   H+ + Arogenate -> H2O + CO2 + L-Phenylalanine  (chloroplast)
   Genes: At1g08250 or At1g11790 or At2g27820 or At3g07630 or At3g44720 or At5g22630

IMP synthesis
1. AICAR transformylase, EC 2.1.2.3
   10-Formyltetrahydrofolate + 5-amino-1-(5-phospho-D-ribosyl)imidazole-4-carboxamide -> 5,6,7,8-Tetrahydrofolate + 5-Formamidoimidazole-4-carboxamide ribotide  (chloroplast)
   Genes: At2g35040
2. MTHF_nfgar formyltransferase, EC 2.1.2.2
   10-Formyltetrahydrofolate + 5-phosphoribosylglycineamide -> H+ + 5,6,7,8-Tetrahydrofolate + 5-phosphoribosyl-formylglycinamide  (chloroplast)
   Genes: At1g31220

Valine, leucine and isoleucine biosynthesis,
1. AL synthase, EC 2.2.1.6, 1.2.4.1
   H+ + Pyruvate + ThPP, Thiamine pyrophosphate -> CO2 + 2-(alpha-Hydroxyethyl)thiamine diphosphate  (chloroplast)
   Genes: At3g48560

sulfur assimilation,MetaCyc:assimilatory sulfate reduction II
1. APS reductase, EC 1.8.4.9
   2 Glutathione + Adenosine 5-phosphosulfate -> 2 H+ + Adenosine 5-phosphate + Glutathione disulfide + Sulfite  (chloroplast)
   Genes: At1g62180 or At4g04610 or At4g21990

sulfur assimilation,MetaCyc:sulfate activation for sulfonation,MetaCyc:assimilatory sulfate reduction II,MetaCyc:assimilatory sulfate reduction IV
1. ATP sulfurylase, EC 2.7.7.4
   H+ + ATP + Sulfate -> Diphosphate, Pyrophosphate + Adenosine 5-phosphosulfate  (chloroplast)
   Genes: At1g19920 or At3g22890 or At4g14680 or At5g43780

UMP synthesis,Arginine and proline metabolism,MetaCyc:L-arginine biosynthesis II (acetyl cycle),MetaCyc:UMP biosynthesis I,MetaCyc:L-arginine biosynthesis I (via L-ornithine),MetaCyc:ornithine-citrulline shuttle
1. CBP synthase, EC 6.3.5.5
   H2O + 2 ATP + L-Glutamine + Bicarbonate -> 2 H+ + 2 ADP + Orthophosphate + L-Glutamate + Carbamoyl phosphate  (chloroplast)
   Genes: At1g29900 and At3g27740

Cysteine and methionine metabolism
1. CTH synthase, EC 2.5.1.48
   L-Cysteine + O-Phosphohomoserine -> Orthophosphate + Cystathionine  (chloroplast)
   Genes: At3g01120
2. 3-mercaptopyruvate:sulfide sulfurtransferase, EC 2.8.1.2
   Mercaptopyruvate + Thioredoxin -> 2 H+ + Pyruvate + Hydrogen sulfide + Thioredoxin disulfide  (chloroplast)
   Note: Evidence and GPR from Uniprot or BRENDA

IMP synthesis,MetaCyc:5-aminoimidazole ribonucleotide biosynthesis I
1. FGAM_L-glutamate amido-ligase, EC 6.3.5.3
   H2O + ATP + L-Glutamine + 5-phosphoribosyl-formylglycinamide -> H+ + ADP + Orthophosphate + L-Glutamate + 5-phosphoribosyl-N-formyl glycineamidine  (chloroplast)
   Genes: At1g74260
2. PRAM_GAR lygase, EC 6.3.4.13
   ATP + Glycine + 5-phospho-beta-D-ribosylaminium -> H+ + ADP + Orthophosphate + 5-phosphoribosylglycineamide  (chloroplast)
   Genes: At1g09830

IMP synthesis,MetaCyc:5-aminoimidazole ribonucleotide biosynthesis I,Thiamine metabolism
1. 2-Formamido-5-phospo-ribosyl acetamide cyclo-ligase, EC 6.3.3.1
   ATP + 5-phosphoribosyl-N-formyl glycineamidine -> H+ + ADP + Orthophosphate + 5-Aminoimidazole ribonucleotide  (chloroplast)
   Genes: At3g55010

glutamine synthesis,MetaCyc:ammonia assimilation cycle I,MetaCyc:L-arginine biosynthesis II (acetyl cycle),MetaCyc:glutamate-glutamine shuttle,MetaCyc:L-glutamine biosynthesis I,MetaCyc:Inorganic Nitrogen Assimilation,MetaCyc:ornithine-citrulline shuttle,MetaCyc:ammonia assimilation cycle II
1. Gln synthetase, EC 6.3.1.2
   ATP + Ammonia + L-Glutamate -> H+ + ADP + Orthophosphate + L-Glutamine  (chloroplast)
   Genes: At1g48470 or At1g66200 or At3g17820 or At5g16570 or At5g35630 or At5g37600

Cysteine and methionine metabolism,MetaCyc:L-methionine biosynthesis II,MetaCyc:L-threonine biosynthesis,Glycine, serine and threonine metabolism
1. H-Ser kinase, EC 2.7.1.39
   ATP + Homoserine -> H+ + ADP + O-Phosphohomoserine  (chloroplast)
   Genes: At2g17265

Purine metabolism,MetaCyc:adenosine ribonucleotides de novo biosynthesis
1. IMP_L-Aspartate ligase, EC 6.3.4.4
   L-Aspartate + Guanosine triphosphate + Inosine 5-Monophosphate -> 2 H+ + Orthophosphate + Guanosine diphosphate + adenylo-succinate  (chloroplast)
   Genes: At3g57610

THF recycling,
1. For dehydrogenase, EC 1.2.1.2
   CO2 + NADH <-> NAD+ + Formate  (chloroplast)
   Genes: At5g14780

NADP synthesis,MetaCyc:NADP biosynthesis,MetaCyc:NAD(P)/NADPH interconversion
1. NAD kinase, EC 2.7.1.23
   ATP + NAD+ -> H+ + ADP + NADP+  (chloroplast)
   Genes: At1g21640

nitrate assimilation,MetaCyc:nitrate reduction II (assimilatory)
1. Fd-NO2 reductase, EC 1.7.7.1
   8 H+ + Nitrite + 6 Reduced ferredoxin -> 2 H2O + Ammonia + 6 Oxidized ferredoxin  (chloroplast)
   Genes: At2g15620

starch synthesis,Starch and sucrose metabolism,MetaCyc:glucose and glucose-1-phosphate degradation,MetaCyc:sucrose biosynthesis II,MetaCyc:D-galactose degradation I (Leloir pathway),MetaCyc:GDP-alpha-D-glucose biosynthesis,MetaCyc:dTDP-beta-L-rhamnose biosynthesis,MetaCyc:UDP-alpha-D-glucose biosynthesis,MetaCyc:starch biosynthesis,MetaCyc:sucrose degradation II (sucrose synthase),Starch and sucrose metabolism
1. Phosphoglucomutase, EC 5.4.2.2
   D-Glucose 6-phosphate <-> Glucose 1-phosphate  (chloroplast)
   Genes: At1g23190 or At1g70730 or At5g51820

IMP synthesis,MetaCyc:inosine-5'-phosphate biosynthesis II
1. PIMCAR carboxy-lyase, EC 4.1.1.21
   CO2 + 5-Aminoimidazole ribonucleotide -> H+ + 5-amino-1-(5-phosphonato-D-ribosyl)imidazolium-4-carboxylate  (chloroplast)
   Genes: At2g37690
2. SAICAR synthetase, EC 6.3.2.6
   ATP + L-Aspartate + 5-amino-1-(5-phosphonato-D-ribosyl)imidazolium-4-carboxylate -> 2 H+ + ADP + Orthophosphate + (2S)-2-[5-amino-1-(5-O-phosphonato-beta-D-ribosyl)imidazole-4-carboxamido]succinate  (chloroplast)
   Genes: At3g21110

pyrophosphate recycling,
1. inorganic PPiase, EC 3.6.1.1
   H2O + Diphosphate, Pyrophosphate -> H+ + 2 Orthophosphate  (chloroplast)
   Genes: At5g09650

Lightreactions,Water-water cycle
1. photosystem I, EC 1.97.1.12
   Photon + Oxidized ferredoxin + Reduced plastocyanin -> Reduced ferredoxin + Oxidized plastocyanin  (chloroplast)
   Genes: (AtCg00340 and AtCg00350 and AtCg00510 and AtCg00630 and AtCg01060 and At1g03130 and At1g08380 and At1g30380 and At1g31330 and At1g52230 and At1g55670 and At2g20260 and At2g46820 and At4g12800 and At5g64040) or (AtCg00340 and AtCg00350 and AtCg00510 and AtCg00630 and AtCg01060 and At1g03130 and At1g08380 and At1g30380 and At1g31330 and At1g55670 and At2g20260 and At2g46820 and At3g16140 and At4g12800 and At5g64040) or (AtCg00340 and AtCg00350 and AtCg00510 and AtCg00630 and AtCg01060 and At1g03130 and At1g08380 and At1g30380 and At1g31330 and At1g52230 and At1g55670 and At2g46820 and At4g12800 and At4g28750 and At5g64040) or (AtCg00340 and AtCg00350 and AtCg00510 and AtCg00630 and AtCg01060 and At1g08380 and At1g30380 and At1g31330 and At1g52230 and At1g55670 and At2g20260 and At2g46820 and At4g02770 and At4g12800 and At5g64040) or (AtCg00340 and AtCg00350 and AtCg00510 and AtCg00630 and AtCg01060 and At1g03130 and At1g08380 and At1g30380 and At1g31330 and At1g55670 and At2g46820 and At3g16140 and At4g12800 and At4g28750 and At5g64040) or (AtCg00340 and AtCg00350 and AtCg00510 and AtCg00630 and AtCg01060 and At1g08380 and At1g30380 and At1g31330 and At1g55670 and At2g20260 and At2g46820 and At3g16140 and At4g02770 and At4g12800 and At5g64040) or (AtCg00340 and AtCg00350 and AtCg00510 and AtCg00630 and AtCg01060 and At1g08380 and At1g30380 and At1g31330 and At1g52230 and At1g55670 and At2g46820 and At4g02770 and At4g12800 and At4g28750 and At5g64040) or (AtCg00340 and AtCg00350 and AtCg00510 and AtCg00630 and AtCg01060 and At1g08380 and At1g30380 and At1g31330 and At1g55670 and At2g46820 and At3g16140 and At4g02770 and At4g12800 and At4g28750 and At5g64040)
2. photosystem II, EC 1.10.3.9
   4 Photon [chloroplast] + 2 H2O [chloroplast] + 4 H+ [chloroplast] + 2 Plastoquinone-9 [chloroplast] -> O2 [chloroplast] + 2 Plastoquinol-9 [chloroplast] + 4 H+ [thylakoidLumen]
   Genes: (AtCg00020 and AtCg00070 and AtCg00080 and AtCg00220 and AtCg00270 and AtCg00280 and AtCg00300 and AtCg00550 and AtCg00560 and AtCg00570 and AtCg00580 and AtCg00680 and AtCg00690 and AtCg00700 and AtCg00710 and At1g06680 and At1g44575 and At1g67740 and At1g79040 and At2g06520 and At2g30570 and At3g21055 and At3g50820 and At4g05180) or (AtCg00020 and AtCg00070 and AtCg00080 and AtCg00220 and AtCg00270 and AtCg00280 and AtCg00300 and AtCg00550 and AtCg00560 and AtCg00570 and AtCg00580 and AtCg00680 and AtCg00690 and AtCg00700 and AtCg00710 and At1g06680 and At1g44575 and At1g67740 and At1g79040 and At2g06520 and At2g30570 and At3g21055 and At3g50820 and At4g21280) or (AtCg00020 and AtCg00070 and AtCg00080 and AtCg00220 and AtCg00270 and AtCg00280 and AtCg00300 and AtCg00550 and AtCg00560 and AtCg00570 and AtCg00580 and AtCg00680 and AtCg00690 and AtCg00700 and AtCg00710 and At1g06680 and At1g44575 and At1g67740 and At1g79040 and At2g06520 and At2g30570 and At3g21055 and At4g05180 and At5g66570) or (AtCg00020 and AtCg00070 and AtCg00080 and AtCg00220 and AtCg00270 and AtCg00280 and AtCg00300 and AtCg00550 and AtCg00560 and AtCg00570 and AtCg00580 and AtCg00680 and AtCg00690 and AtCg00700 and AtCg00710 and At1g06680 and At1g44575 and At1g67740 and At1g79040 and At2g06520 and At2g30570 and At3g21055 and At4g21280 and At5g66570)

Glycolysis / Gluconeogenesis,MetaCyc:glycolysis I (from glucose 6-phosphate),MetaCyc:Rubisco shunt,MetaCyc:glycolysis IV,MetaCyc:glycolysis II (from fructose 6-phosphate)
1. Pyr kinase, EC 2.7.1.40
   H+ + ADP + Phosphoenolpyruvate -> ATP + Pyruvate  (chloroplast)
   Genes: (At1g32440 and At3g22960) or (At3g22960 and At5g52920)

NAD synthesis,MetaCyc:NAD de novo biosynthesis I
1. Quinolinate synthase, EC 2.5.1.72
   Dihydroxyacetone phosphate + iminoaspartate -> 2 H2O + H+ + Orthophosphate + quinolinate  (chloroplast)
   Genes: At5g50210
2. quinolinic acid phosphoribosyltransferase, EC 2.4.2.19
   2 H+ + 5-Phosphoribosyl 1-pyrophosphate + quinolinate -> CO2 + Diphosphate, Pyrophosphate + Nicotinic acid ribonucleotide  (chloroplast)
   Genes: At2g01350

PRPP synthesis
1. R5P diphosphokinase, EC 2.7.6.1
   ATP + D-Ribose 5-phosphate -> H+ + 5-Phosphoribosyl 1-pyrophosphate + Adenosine 5-phosphate  (chloroplast)
   Genes: At1g10700 or At1g32380 or At2g35390 or At2g44530

Calvin-Benson cycle,MetaCyc:Calvin-Benson-Bassham cycle,MetaCyc:Rubisco shunt
1. Ru5P kinase, EC 2.7.1.19
   ATP + Ribulose 5-phosphate -> H+ + ADP + Ribulose 1,5-bisphosphate  (chloroplast)
   Genes: At1g32060
2. RuBisCO, EC 4.1.1.39
   H2O + CO2 + Ribulose 1,5-bisphosphate -> 2 H+ + 2 (R)-3-phosphoglycerate + rubisco carboxylation/oxygenation constraint  (chloroplast)
   Genes: (AtCg00490 and At1g67090) or (AtCg00490 and At5g38410) or (AtCg00490 and At5g38420) or (AtCg00490 and At5g38430)

ADN salvage,
1. Ribokinase, EC 2.7.1.15
   ATP + D-Ribose -> H+ + ADP + D-Ribose 5-phosphate  (chloroplast)
   Genes: At1g17160

MetaCyc:chorismate biosynthesis from 3-dehydroquinate,Shikimate Pathway
1. SA kinase, EC 2.7.1.71
   ATP + Shikimate -> H+ + ADP + Shikimate 3-phosphate  (chloroplast)
   Genes: At2g21940 or At4g39540

sulfur assimilation,MetaCyc:assimilatory sulfate reduction IV,MetaCyc:assimilatory sulfate reduction II
1. SO3 reductase, EC 1.8.7.1
   7 H+ + 6 Reduced ferredoxin + Sulfite -> 3 H2O + Hydrogen sulfide + 6 Oxidized ferredoxin  (chloroplast)
   Genes: At5g04590

UDP-galactose synthesis,MetaCyc:D-galactose detoxification,MetaCyc:UDP-alpha-D-galactose biosynthesis,MetaCyc:D-galactose degradation I (Leloir pathway),MetaCyc:stachyose degradation
1. UDPG epimerase, EC 5.1.3.2
   UDP-Glucose <-> UDP-alpha-D-galactose  (chloroplast)
   Genes: At2g39080

pyrophosphate recycling,Starch and sucrose metabolism,MetaCyc:sucrose degradation II (sucrose synthase),MetaCyc:UDP-alpha-D-glucose biosynthesis,MetaCyc:sucrose biosynthesis II,MetaCyc:stachyose degradation,Starch and sucrose metabolism
1. UDPG pyrophosphorylase, EC 2.7.7.9
   H+ + Uridine triphosphate + Glucose 1-phosphate <-> Diphosphate, Pyrophosphate + UDP-Glucose  (chloroplast)
   Genes: At3g56040

starch synthesis,Starch and sucrose metabolism,MetaCyc:starch biosynthesis
1. G1P adenylyltransferase, EC 2.7.7.27
   H+ + ATP + Glucose 1-phosphate -> Diphosphate, Pyrophosphate + ADP-Glucose  (chloroplast)
   Genes: (At1g05610 and At1g27680) or (At1g05610 and At2g21590) or (At1g05610 and At4g39210) or (At1g05610 and At5g19220) or (At1g27680 and At5g48300) or (At2g21590 and At5g48300) or (At4g39210 and At5g48300) or (At5g19220 and At5g48300)

fatty acid synthesis,
1. A-CoA carboxylase, EC 6.4.1.2
   ATP + [FA0705] CoA 2:0 [Acetyl coenzyme A] + Bicarbonate -> H+ + ADP + Orthophosphate + [FA0705] CoA 3:1;O2 [Malonyl-Coenzyme A]  (chloroplast)
   Genes: (AtCg00500 and At2g38040 and At5g15530 and At5g35360) or (AtCg00500 and At2g38040 and At5g16390 and At5g35360)

lysophosphatidic acid synthesis, chloroplast
1. glycerol 3-phosphate acyltransferase, EC 2.3.1.15
   sn-Glycerol 3-phosphate [chloroplast] + [FA0706] 16:0-acp [Hexadecanoyl-[acyl-carrier-protein]] [chloroplast] -> Acyl-carrier protein [chloroplast] + [GP1005] LPA(16:0/0:0) [chloroplastMembrane]
   Genes: At1g32200 or At1g32940 or At1g32950 or At1g32960
2. glycerol 3-phosphate acyltransferase, EC 2.3.1.15
   sn-Glycerol 3-phosphate [chloroplast] + [FA0706] 18:1(9Z)-acp [Oleoyl-(acyl-carrier-protein)] [chloroplast] -> Acyl-carrier protein [chloroplast] + [GP1005] LPA(18:1(9Z)/0:0), prokaryotic [chloroplastMembrane]
   Genes: At1g32200 or At1g32940 or At1g32950 or At1g32960

phosphatidic acid synthesis, chloroplast
1. 1-acyl-sn-glycerol-3-phosphate acyltransferase, EC 2.3.1.n4
   [FA0706] 16:0-acp [Hexadecanoyl-[acyl-carrier-protein]] [chloroplast] + [GP1005] LPA(16:0/0:0) [chloroplastMembrane] -> Acyl-carrier protein [chloroplast] + [GP1001] PA(16:0/16:0) [chloroplastMembrane]
   Genes: At4g30580
2. 1-acyl-sn-glycerol-3-phosphate acyltransferase, EC 2.3.1.n4
   [FA0706] 16:0-acp [Hexadecanoyl-[acyl-carrier-protein]] [chloroplast] + [GP1005] LPA(18:1(9Z)/0:0), prokaryotic [chloroplastMembrane] -> Acyl-carrier protein [chloroplast] + [GP1001] PA(18:1(9Z)/16:0), prokaryotic [chloroplastMembrane]
   Genes: At4g30580

CDP-diacylglycerol synthesis, chloroplast
1. CDP-diacylglycerol synthase, EC 2.7.7.41
   H+ [chloroplast] + Cytidine triphosphate [chloroplast] + [GP1001] PA(18:1(9Z)/16:0), prokaryotic [chloroplastMembrane] -> Diphosphate, Pyrophosphate [chloroplast] + [GP1301] CDP-DG(18:1(9Z)/16:0), prokaryotic [chloroplastMembrane]
   Genes: At2g45150 or At3g60620 or At4g26770

phosphatidylglycerophosphate synthesis, chloroplast
1. phosphatidylglycerol-phosphate synthase, EC 2.7.8.5
   sn-Glycerol 3-phosphate [chloroplast] + [GP1301] CDP-DG(18:1(9Z)/16:0), prokaryotic [chloroplastMembrane] -> H+ [chloroplast] + Cytidine 5-monophosphate [chloroplast] + [GP0501] PGP(18:1(9Z)/16:0), prokaryotic [chloroplastMembrane]
   Genes: At2g39290 or At3g55030

sulfolipid synthesis, eukaryotic pathway
1. sulfoquinovosyl transferase, EC 2.4.1.-
   [GL0201] DG(16:0/18:2(9Z,12Z)), eukaryotic [chloroplastMembrane] + UDP-6-sulfoquinovose [chloroplast] -> H+ [chloroplast] + Uridine diphosphate [chloroplast] + [GL0501] SQDG(16:0/18:2(9Z,12Z)), eukaryotic [chloroplastMembrane]
   Genes: At5g01220
2. sn-2 acyl-lipid omega-3 desaturase, chloroplastic, EC 1.14.19.35
   2 H+ [chloroplast] + O2 [chloroplast] + 2 Reduced ferredoxin [chloroplast] + [GL0501] SQDG(16:0/18:2(9Z,12Z)), eukaryotic [chloroplastMembrane] -> 2 H2O [chloroplast] + 2 Oxidized ferredoxin [chloroplast] + [GL0501] SQDG(16:0/18:3(9Z,12Z,15Z)), eukaryotic [chloroplastMembrane]
   Genes: At3g11170 or At5g05580